# Metabolic pathways - Lacinutrix sp. Bg11-31 (part 1 of 6)
KEGG pathway laci01100
Organism: Lacinutrix sp. Bg11-31 (Prokaryotes > Bacteria > Bacteroidota > Lacinutrix)
The steps and any description are KEGG's general ones. This genome's genes are matched to them by orthology.
Class: Pathway map

Fatty acid biosynthesis, elongation (module M00083, complete in this genome)
Step 1: Acetyl-[acyl-carrier protein] + Malonyl-[acyl-carrier protein] <=> Acetoacetyl-[acp]. Acetyl-[acyl-carrier protein] + Malonyl-[acyl-carrier protein] <=> Acetoacetyl-[acp] + CO2 + Acyl-carrier protein (R04355, EC 2.3.1.179, 2.3.1.41). Catalysed by 3-oxoacyl-[acyl-carrier-protein] synthase I: CW733_13210; 3-oxoacyl-[acyl-carrier-protein] synthase II: fabF (CW733_12440).
Step 2: Acetoacetyl-[acp] <=> (3R)-3-Hydroxybutanoyl-[acyl-carrier protein]. (3R)-3-Hydroxybutanoyl-[acyl-carrier protein] + NADP+ <=> Acetoacetyl-[acp] + NADPH + H+ (R04533, EC 1.1.1.100). Catalysed by 3-oxoacyl-[acyl-carrier protein] reductase: CW733_00125, fabG (CW733_04070), CW733_05290, CW733_09585.
Step 3: (3R)-3-Hydroxybutanoyl-[acyl-carrier protein] <=> But-2-enoyl-[acyl-carrier protein]. (3R)-3-Hydroxybutanoyl-[acyl-carrier protein] <=> But-2-enoyl-[acyl-carrier protein] + H2O (R04428, EC 4.2.1.59). Catalysed by 3-hydroxyacyl-[acyl-carrier-protein] dehydratase: CW733_13205; UDP-3-O-[3-hydroxymyristoyl] N-acetylglucosamine deacetylase / 3-hydroxyacyl-[acyl-carrier-protein] dehydratase: CW733_04040.
Step 4: But-2-enoyl-[acyl-carrier protein] <=> Butyryl-[acp]. Butyryl-[acp] + NAD+ <=> But-2-enoyl-[acyl-carrier protein] + NADH + H+ (R04429, EC 1.3.1.9). Catalysed by enoyl-[acyl-carrier protein] reductase I: CW733_07125; enoyl-[acyl-carrier protein] reductase / trans-2-enoyl-CoA reductase (NAD+): CW733_03370; enoyl-[acyl-carrier protein] reductase II: CW733_08245. Alternatively: Butyryl-[acp] + NADP+ <=> But-2-enoyl-[acyl-carrier protein] + NADPH + H+ (R04430, EC 1.3.1.10, 1.3.1.104). Catalysed by enoyl-[acyl-carrier protein] reductase I: CW733_07125; enoyl-[acyl-carrier protein] reductase III: CW733_13200.
Step 5: Butyryl-[acp] + Malonyl-[acyl-carrier protein] <=> 3-Oxohexanoyl-[acp]. Butyryl-[acp] + Malonyl-[acyl-carrier protein] <=> 3-Oxohexanoyl-[acp] + CO2 + Acyl-carrier protein (R04952, EC 2.3.1.179, 2.3.1.41). Catalysed by 3-oxoacyl-[acyl-carrier-protein] synthase I: CW733_13210; 3-oxoacyl-[acyl-carrier-protein] synthase II: fabF.
Step 6: 3-Oxohexanoyl-[acp] <=> (3R)-3-Hydroxyhexanoyl-[acyl-carrier protein]. (3R)-3-Hydroxyhexanoyl-[acyl-carrier protein] + NADP+ <=> 3-Oxohexanoyl-[acp] + NADPH + H+ (R04953, EC 1.1.1.100). Catalysed by 3-oxoacyl-[acyl-carrier protein] reductase: CW733_00125, fabG, CW733_05290, CW733_09585.
Step 7: (3R)-3-Hydroxyhexanoyl-[acyl-carrier protein] <=> trans-Hex-2-enoyl-[acp]. (3R)-3-Hydroxyhexanoyl-[acyl-carrier protein] <=> trans-Hex-2-enoyl-[acp] + H2O (R04954, EC 4.2.1.59). Catalysed by 3-hydroxyacyl-[acyl-carrier-protein] dehydratase: CW733_13205; UDP-3-O-[3-hydroxymyristoyl] N-acetylglucosamine deacetylase / 3-hydroxyacyl-[acyl-carrier-protein] dehydratase: CW733_04040.
Step 8: trans-Hex-2-enoyl-[acp] <=> Hexanoyl-[acp]. Hexanoyl-[acp] + NAD+ <=> trans-Hex-2-enoyl-[acp] + NADH + H+ (R04955, EC 1.3.1.9). Catalysed by enoyl-[acyl-carrier protein] reductase I: CW733_07125; enoyl-[acyl-carrier protein] reductase / trans-2-enoyl-CoA reductase (NAD+): CW733_03370; enoyl-[acyl-carrier protein] reductase II: CW733_08245. Alternatively: Hexanoyl-[acp] + NADP+ <=> trans-Hex-2-enoyl-[acp] + NADPH + H+ (R04956, EC 1.3.1.10, 1.3.1.104). Catalysed by enoyl-[acyl-carrier protein] reductase I: CW733_07125; enoyl-[acyl-carrier protein] reductase III: CW733_13200.
Step 9: Hexanoyl-[acp] + Malonyl-[acyl-carrier protein] <=> 3-Oxooctanoyl-[acp]. Hexanoyl-[acp] + Malonyl-[acyl-carrier protein] <=> 3-Oxooctanoyl-[acp] + CO2 + Acyl-carrier protein (R04957, EC 2.3.1.179, 2.3.1.41). Catalysed by 3-oxoacyl-[acyl-carrier-protein] synthase I: CW733_13210; 3-oxoacyl-[acyl-carrier-protein] synthase II: fabF.
Step 10: 3-Oxooctanoyl-[acp] <=> (3R)-3-Hydroxyoctanoyl-[acyl-carrier protein]. (3R)-3-Hydroxyoctanoyl-[acyl-carrier protein] + NADP+ <=> 3-Oxooctanoyl-[acp] + NADPH + H+ (R04536, EC 1.1.1.100). Catalysed by 3-oxoacyl-[acyl-carrier protein] reductase: CW733_00125, fabG, CW733_05290, CW733_09585.
Step 11: (3R)-3-Hydroxyoctanoyl-[acyl-carrier protein] <=> trans-Oct-2-enoyl-[acp]. (3R)-3-Hydroxyoctanoyl-[acyl-carrier protein] <=> trans-Oct-2-enoyl-[acp] + H2O (R04537, EC 4.2.1.59). Catalysed by 3-hydroxyacyl-[acyl-carrier-protein] dehydratase: CW733_13205; UDP-3-O-[3-hydroxymyristoyl] N-acetylglucosamine deacetylase / 3-hydroxyacyl-[acyl-carrier-protein] dehydratase: CW733_04040.
Step 12: trans-Oct-2-enoyl-[acp] <=> Octanoyl-[acp]. Octanoyl-[acp] + NAD+ <=> trans-Oct-2-enoyl-[acp] + NADH + H+ (R04958, EC 1.3.1.9). Catalysed by enoyl-[acyl-carrier protein] reductase I: CW733_07125; enoyl-[acyl-carrier protein] reductase / trans-2-enoyl-CoA reductase (NAD+): CW733_03370; enoyl-[acyl-carrier protein] reductase II: CW733_08245. Alternatively: Octanoyl-[acp] + NADP+ <=> trans-Oct-2-enoyl-[acp] + NADPH + H+ (R04959, EC 1.3.1.10, 1.3.1.104). Catalysed by enoyl-[acyl-carrier protein] reductase I: CW733_07125; enoyl-[acyl-carrier protein] reductase III: CW733_13200.
Step 13: Octanoyl-[acp] + Malonyl-[acyl-carrier protein] <=> 3-Oxodecanoyl-[acp]. Octanoyl-[acp] + Malonyl-[acyl-carrier protein] <=> 3-Oxodecanoyl-[acp] + CO2 + Acyl-carrier protein (R04960, EC 2.3.1.179, 2.3.1.41). Catalysed by 3-oxoacyl-[acyl-carrier-protein] synthase I: CW733_13210; 3-oxoacyl-[acyl-carrier-protein] synthase II: fabF.
Step 14: 3-Oxodecanoyl-[acp] <=> (3R)-3-Hydroxydecanoyl-[acyl-carrier protein]. (3R)-3-Hydroxydecanoyl-[acyl-carrier protein] + NADP+ <=> 3-Oxodecanoyl-[acp] + NADPH (R04534, EC 1.1.1.100). Catalysed by 3-oxoacyl-[acyl-carrier protein] reductase: CW733_00125, fabG, CW733_05290, CW733_09585.
Step 15: (3R)-3-Hydroxydecanoyl-[acyl-carrier protein] <=> trans-Dec-2-enoyl-[acp]. (3R)-3-Hydroxydecanoyl-[acyl-carrier protein] <=> trans-Dec-2-enoyl-[acp] + H2O (R04535, EC 4.2.1.59). Catalysed by 3-hydroxyacyl-[acyl-carrier-protein] dehydratase: CW733_13205; UDP-3-O-[3-hydroxymyristoyl] N-acetylglucosamine deacetylase / 3-hydroxyacyl-[acyl-carrier-protein] dehydratase: CW733_04040.
Step 16: trans-Dec-2-enoyl-[acp] <=> Decanoyl-[acp]. Decanoyl-[acp] + NAD+ <=> trans-Dec-2-enoyl-[acp] + NADH + H+ (R04961, EC 1.3.1.9). Catalysed by enoyl-[acyl-carrier protein] reductase I: CW733_07125; enoyl-[acyl-carrier protein] reductase / trans-2-enoyl-CoA reductase (NAD+): CW733_03370; enoyl-[acyl-carrier protein] reductase II: CW733_08245. Alternatively: Decanoyl-[acp] + NADP+ <=> trans-Dec-2-enoyl-[acp] + NADPH + H+ (R04962, EC 1.3.1.10, 1.3.1.104). Catalysed by enoyl-[acyl-carrier protein] reductase I: CW733_07125; enoyl-[acyl-carrier protein] reductase III: CW733_13200.
Step 17: Decanoyl-[acp] + Malonyl-[acyl-carrier protein] <=> 3-Oxododecanoyl-[acp]. Decanoyl-[acp] + Malonyl-[acyl-carrier protein] <=> 3-Oxododecanoyl-[acp] + CO2 + Acyl-carrier protein (R04963, EC 2.3.1.179, 2.3.1.41). Catalysed by 3-oxoacyl-[acyl-carrier-protein] synthase I: CW733_13210; 3-oxoacyl-[acyl-carrier-protein] synthase II: fabF.
Step 18: 3-Oxododecanoyl-[acp] <=> (3R)-3-Hydroxydodecanoyl-[acyl-carrier protein]. (3R)-3-Hydroxydodecanoyl-[acyl-carrier protein] + NADP+ <=> 3-Oxododecanoyl-[acp] + NADPH + H+ (R04964, EC 1.1.1.100). Catalysed by 3-oxoacyl-[acyl-carrier protein] reductase: CW733_00125, fabG, CW733_05290, CW733_09585.
Step 19: (3R)-3-Hydroxydodecanoyl-[acyl-carrier protein] <=> trans-Dodec-2-enoyl-[acp]. (3R)-3-Hydroxydodecanoyl-[acyl-carrier protein] <=> trans-Dodec-2-enoyl-[acp] + H2O (R04965, EC 4.2.1.59). Catalysed by 3-hydroxyacyl-[acyl-carrier-protein] dehydratase: CW733_13205; UDP-3-O-[3-hydroxymyristoyl] N-acetylglucosamine deacetylase / 3-hydroxyacyl-[acyl-carrier-protein] dehydratase: CW733_04040.
Step 20: trans-Dodec-2-enoyl-[acp] <=> Dodecanoyl-[acyl-carrier protein]. Dodecanoyl-[acyl-carrier protein] + NAD+ <=> trans-Dodec-2-enoyl-[acp] + NADH + H+ (R04724, EC 1.3.1.9). Catalysed by enoyl-[acyl-carrier protein] reductase I: CW733_07125; enoyl-[acyl-carrier protein] reductase / trans-2-enoyl-CoA reductase (NAD+): CW733_03370; enoyl-[acyl-carrier protein] reductase II: CW733_08245. Alternatively: Dodecanoyl-[acyl-carrier protein] + NADP+ <=> trans-Dodec-2-enoyl-[acp] + NADPH + H+ (R04725, EC 1.3.1.10, 1.3.1.104). Catalysed by enoyl-[acyl-carrier protein] reductase I: CW733_07125; enoyl-[acyl-carrier protein] reductase III: CW733_13200.
Step 21: Dodecanoyl-[acyl-carrier protein] + Malonyl-[acyl-carrier protein] <=> 3-Oxotetradecanoyl-[acp]. Dodecanoyl-[acyl-carrier protein] + Malonyl-[acyl-carrier protein] <=> 3-Oxotetradecanoyl-[acp] + CO2 + Acyl-carrier protein (R04726, EC 2.3.1.179, 2.3.1.41). Catalysed by 3-oxoacyl-[acyl-carrier-protein] synthase I: CW733_13210; 3-oxoacyl-[acyl-carrier-protein] synthase II: fabF.
Step 22: 3-Oxotetradecanoyl-[acp] <=> (3R)-3-Hydroxytetradecanoyl-[acyl-carrier protein]. (3R)-3-Hydroxytetradecanoyl-[acyl-carrier protein] + NADP+ <=> 3-Oxotetradecanoyl-[acp] + NADPH + H+ (R04566, EC 1.1.1.100). Catalysed by 3-oxoacyl-[acyl-carrier protein] reductase: CW733_00125, fabG, CW733_05290, CW733_09585.
Step 23: (3R)-3-Hydroxytetradecanoyl-[acyl-carrier protein] <=> trans-Tetradec-2-enoyl-[acp]. (3R)-3-Hydroxytetradecanoyl-[acyl-carrier protein] <=> trans-Tetradec-2-enoyl-[acp] + H2O (R04568, EC 4.2.1.59). Catalysed by 3-hydroxyacyl-[acyl-carrier-protein] dehydratase: CW733_13205; UDP-3-O-[3-hydroxymyristoyl] N-acetylglucosamine deacetylase / 3-hydroxyacyl-[acyl-carrier-protein] dehydratase: CW733_04040.
Step 24: trans-Tetradec-2-enoyl-[acp] <=> Tetradecanoyl-[acp]. Tetradecanoyl-[acp] + NAD+ <=> trans-Tetradec-2-enoyl-[acp] + NADH + H+ (R04966, EC 1.3.1.9). Catalysed by enoyl-[acyl-carrier protein] reductase I: CW733_07125; enoyl-[acyl-carrier protein] reductase / trans-2-enoyl-CoA reductase (NAD+): CW733_03370; enoyl-[acyl-carrier protein] reductase II: CW733_08245. Alternatively: Tetradecanoyl-[acp] + NADP+ <=> trans-Tetradec-2-enoyl-[acp] + NADPH + H+ (R04967, EC 1.3.1.10, 1.3.1.104). Catalysed by enoyl-[acyl-carrier protein] reductase I: CW733_07125; enoyl-[acyl-carrier protein] reductase III: CW733_13200.
Step 25: Tetradecanoyl-[acp] + Malonyl-[acyl-carrier protein] <=> 3-Oxohexadecanoyl-[acp]. Tetradecanoyl-[acp] + Malonyl-[acyl-carrier protein] <=> 3-Oxohexadecanoyl-[acp] + CO2 + Acyl-carrier protein (R04968, EC 2.3.1.179, 2.3.1.41). Catalysed by 3-oxoacyl-[acyl-carrier-protein] synthase I: CW733_13210; 3-oxoacyl-[acyl-carrier-protein] synthase II: fabF.
Step 26: 3-Oxohexadecanoyl-[acp] <=> (3R)-3-Hydroxypalmitoyl-[acyl-carrier protein]. (3R)-3-Hydroxypalmitoyl-[acyl-carrier protein] + NADP+ <=> 3-Oxohexadecanoyl-[acp] + NADPH + H+ (R04543, EC 1.1.1.100). Catalysed by 3-oxoacyl-[acyl-carrier protein] reductase: CW733_00125, fabG, CW733_05290, CW733_09585.
Step 27: (3R)-3-Hydroxypalmitoyl-[acyl-carrier protein] <=> trans-Hexadec-2-enoyl-[acp]. (3R)-3-Hydroxypalmitoyl-[acyl-carrier protein] <=> trans-Hexadec-2-enoyl-[acp] + H2O (R04544, EC 4.2.1.59). Catalysed by 3-hydroxyacyl-[acyl-carrier-protein] dehydratase: CW733_13205; UDP-3-O-[3-hydroxymyristoyl] N-acetylglucosamine deacetylase / 3-hydroxyacyl-[acyl-carrier-protein] dehydratase: CW733_04040.
Step 28: trans-Hexadec-2-enoyl-[acp] <=> Hexadecanoyl-[acp]. Hexadecanoyl-[acp] + NAD+ <=> trans-Hexadec-2-enoyl-[acp] + NADH + H+ (R04969, EC 1.3.1.9). Catalysed by enoyl-[acyl-carrier protein] reductase I: CW733_07125; enoyl-[acyl-carrier protein] reductase / trans-2-enoyl-CoA reductase (NAD+): CW733_03370; enoyl-[acyl-carrier protein] reductase II: CW733_08245. Alternatively: Hexadecanoyl-[acp] + NADP+ <=> trans-Hexadec-2-enoyl-[acp] + NADPH + H+ (R04970, EC 1.3.1.10, 1.3.1.104). Catalysed by enoyl-[acyl-carrier protein] reductase I: CW733_07125; enoyl-[acyl-carrier protein] reductase III: CW733_13200.

Citrate cycle (TCA cycle, Krebs cycle) (module M00009, complete in this genome)
Step 1: Acetyl-CoA + Oxaloacetate <=> Citrate. Citrate + CoA <=> Acetyl-CoA + H2O + Oxaloacetate (R00351, EC 2.3.3.1). Catalysed by citrate synthase: gltA (CW733_09250).
Step 2: Citrate <=> Isocitrate. Citrate <=> cis-Aconitate + H2O (R01325, EC 4.2.1.3). Catalysed by aconitate hydratase: CW733_07650; aconitate hydratase 2 / 2-methylisocitrate dehydratase: CW733_07655. Then: Isocitrate <=> cis-Aconitate + H2O (R01900, EC 4.2.1.3). Catalysed by aconitate hydratase: CW733_07650; aconitate hydratase 2 / 2-methylisocitrate dehydratase: CW733_07655. Alternatively: Citrate <=> Isocitrate (R01324, EC 4.2.1.3). Catalysed by aconitate hydratase: CW733_07650; aconitate hydratase 2 / 2-methylisocitrate dehydratase: CW733_07655.
Step 3: Isocitrate <=> 2-Oxoglutarate. Isocitrate + NADP+ <=> Oxalosuccinate + NADPH + H+ (R01899, EC 1.1.1.42). Catalysed by isocitrate dehydrogenase: CW733_07435. Then: Oxalosuccinate <=> 2-Oxoglutarate + CO2 (R00268, EC 1.1.1.42). Catalysed by isocitrate dehydrogenase: CW733_07435. Alternatively: Isocitrate + NADP+ <=> 2-Oxoglutarate + CO2 + NADPH + H+ (R00267, EC 1.1.1.42). Catalysed by isocitrate dehydrogenase: CW733_07435.
Step 4: 2-Oxoglutarate + Enzyme N6-(lipoyl)lysine => [Dihydrolipoyllysine-residue succinyltransferase] S-succinyldihydrolipoyllysine. 2-Oxoglutarate + Thiamin diphosphate <=> 3-Carboxy-1-hydroxypropyl-ThPP + CO2 (R00621, EC 1.2.4.2). Catalysed by 2-oxoglutarate dehydrogenase E1 component: CW733_11035. Then: 3-Carboxy-1-hydroxypropyl-ThPP + Enzyme N6-(lipoyl)lysine <=> [Dihydrolipoyllysine-residue succinyltransferase] S-succinyldihydrolipoyllysine + Thiamin diphosphate (R03316, EC 1.2.4.2). Catalysed by 2-oxoglutarate dehydrogenase E1 component: CW733_11035. Alternatively: 2-Oxoglutarate + Enzyme N6-(lipoyl)lysine <=> [Dihydrolipoyllysine-residue succinyltransferase] S-succinyldihydrolipoyllysine + CO2 (R01700, EC 1.2.4.2). Catalysed by 2-oxoglutarate dehydrogenase E1 component: CW733_11035.
Step 5: [Dihydrolipoyllysine-residue succinyltransferase] S-succinyldihydrolipoyllysine => Succinyl-CoA + Enzyme N6-(dihydrolipoyl)lysine. Succinyl-CoA + Enzyme N6-(dihydrolipoyl)lysine <=> CoA + [Dihydrolipoyllysine-residue succinyltransferase] S-succinyldihydrolipoyllysine (R02570, EC 2.3.1.61). Catalysed by 2-oxoglutarate dehydrogenase E2 component (dihydrolipoamide succinyltransferase): CW733_08595, CW733_11025, CW733_15410.
Step 6: Enzyme N6-(dihydrolipoyl)lysine <=> Enzyme N6-(lipoyl)lysine. Enzyme N6-(dihydrolipoyl)lysine + NAD+ <=> Enzyme N6-(lipoyl)lysine + NADH + H+ (R07618, EC 1.8.1.4). Catalysed by dihydrolipoyl dehydrogenase: lpdA (CW733_03365), lpdA (CW733_05725).
Step 7: Succinyl-CoA <=> Succinate. ATP + Succinate + CoA <=> ADP + Orthophosphate + Succinyl-CoA (R00405, EC 6.2.1.5). Catalysed by succinyl-CoA synthetase alpha subunit: CW733_04065; succinyl-CoA synthetase beta subunit: CW733_00480.
Step 8: Succinate <=> Fumarate. Quinone + Succinate <=> Hydroquinone + Fumarate (R02164, EC 1.3.5.1). Catalysed by succinate dehydrogenase flavoprotein subunit: sdhA (CW733_11730); succinate dehydrogenase iron-sulfur subunit: CW733_11725; succinate dehydrogenase cytochrome b subunit: CW733_11735.
Step 9: Fumarate <=> (S)-Malate. (S)-Malate <=> Fumarate + H2O (R01082, EC 4.2.1.2). Catalysed by fumarate hydratase, class II: fumC (CW733_03735).
Step 10: (S)-Malate <=> Oxaloacetate. (S)-Malate + NAD+ <=> Oxaloacetate + NADH + H+ (R00342, EC 1.1.1.37). Catalysed by malate dehydrogenase: mdh (CW733_09120). Alternatively: (S)-Malate + Quinone <=> Oxaloacetate + Hydroquinone (R00361, EC 1.1.5.4). Catalysed by malate dehydrogenase (quinone): mqo (CW733_06970).

Valine/isoleucine biosynthesis, pyruvate => valine / 2-oxobutanoate => isoleucine (module M00019, complete in this genome)
Step 1: Pyruvate <=> (S)-2-Acetolactate. (S)-2-Acetolactate + CO2 <=> 2 Pyruvate (R00226, EC 2.2.1.6). Catalysed by acetolactate synthase I/II/III large subunit: ilvB (CW733_04750), ilvB (CW733_10230); acetolactate synthase I/III small subunit: ilvN (CW733_04755), ilvN (CW733_10225).
Step 2: (S)-2-Acetolactate <=> 3-Hydroxy-3-methyl-2-oxobutanoic acid (R05071, EC 1.1.1.86). Catalysed by ketol-acid reductoisomerase: CW733_10220.
Step 3: 3-Hydroxy-3-methyl-2-oxobutanoic acid => (R)-2,3-Dihydroxy-3-methylbutanoate. (R)-2,3-Dihydroxy-3-methylbutanoate + NADP+ <=> 3-Hydroxy-3-methyl-2-oxobutanoic acid + NADPH + H+ (R04440, EC 1.1.1.86). Catalysed by ketol-acid reductoisomerase: CW733_10220.
  Alternative to steps 2-3: (S)-2-Acetolactate => (R)-2,3-Dihydroxy-3-methylbutanoate. (R)-2,3-Dihydroxy-3-methylbutanoate + NADP+ <=> (S)-2-Acetolactate + NADPH + H+ (R04439, EC 1.1.1.86). Catalysed by ketol-acid reductoisomerase: CW733_10220.
Step 4: (R)-2,3-Dihydroxy-3-methylbutanoate <=> 3-Methyl-2-oxobutanoic acid. (R)-2,3-Dihydroxy-3-methylbutanoate <=> 3-Methyl-2-oxobutanoic acid + H2O (R04441, EC 4.2.1.9). Catalysed by dihydroxy-acid dehydratase: ilvD (CW733_04745), ilvD (CW733_10235).
Step 5: 3-Methyl-2-oxobutanoic acid <=> L-Valine. L-Valine + 2-Oxoglutarate <=> 3-Methyl-2-oxobutanoic acid + L-Glutamate (R01214, EC 2.6.1.42). Catalysed by branched-chain amino acid aminotransferase: CW733_00375, CW733_02550, CW733_04740, CW733_15415.
Step 6: New starting compound: 2-Oxobutanoate <=> (S)-2-Aceto-2-hydroxybutanoate. Pyruvate + 2-Oxobutanoate <=> (S)-2-Aceto-2-hydroxybutanoate + CO2 (R08648, EC 2.2.1.6). Catalysed by acetolactate synthase I/II/III large subunit: ilvB; acetolactate synthase I/III small subunit: ilvN.
Step 7: (S)-2-Aceto-2-hydroxybutanoate <=> (R)-3-Hydroxy-3-methyl-2-oxopentanoate (R05069, EC 1.1.1.86). Catalysed by ketol-acid reductoisomerase: CW733_10220.
Step 8: (R)-3-Hydroxy-3-methyl-2-oxopentanoate => (R)-2,3-Dihydroxy-3-methylpentanoate. (R)-2,3-Dihydroxy-3-methylpentanoate + NADP+ <=> (R)-3-Hydroxy-3-methyl-2-oxopentanoate + NADPH + H+ (R05068, EC 1.1.1.86). Catalysed by ketol-acid reductoisomerase: CW733_10220.
Step 9: (R)-2,3-Dihydroxy-3-methylpentanoate <=> (S)-3-Methyl-2-oxopentanoic acid. (R)-2,3-Dihydroxy-3-methylpentanoate <=> (S)-3-Methyl-2-oxopentanoic acid + H2O (R05070, EC 4.2.1.9). Catalysed by dihydroxy-acid dehydratase: ilvD.
Step 10: (S)-3-Methyl-2-oxopentanoic acid <=> L-Isoleucine. L-Isoleucine + 2-Oxoglutarate <=> (S)-3-Methyl-2-oxopentanoic acid + L-Glutamate (R02199, EC 2.6.1.42). Catalysed by branched-chain amino acid aminotransferase: CW733_00375, CW733_02550, CW733_04740, CW733_15415.

De novo purine biosynthesis, PRPP + glutamine => IMP (module M00048, complete in this genome)
Step 1: 5-Phospho-alpha-D-ribose 1-diphosphate + L-Glutamine <=> 5-Phosphoribosylamine. 5-Phosphoribosylamine + Diphosphate + L-Glutamate <=> L-Glutamine + 5-Phospho-alpha-D-ribose 1-diphosphate + H2O (R01072, EC 2.4.2.14). Catalysed by amidophosphoribosyltransferase: CW733_12410.
Step 2: 5-Phosphoribosylamine <=> 5'-Phosphoribosylglycinamide. ATP + 5-Phosphoribosylamine + Glycine <=> ADP + Orthophosphate + 5'-Phosphoribosylglycinamide (R04144, EC 6.3.4.13). Catalysed by phosphoribosylamine---glycine ligase: CW733_12690.
Step 3: 5'-Phosphoribosylglycinamide <=> 5'-Phosphoribosyl-N-formylglycinamide. 10-Formyltetrahydrofolate + 5'-Phosphoribosylglycinamide <=> Tetrahydrofolate + 5'-Phosphoribosyl-N-formylglycinamide (R04325, EC 2.1.2.2). Catalysed by phosphoribosylglycinamide formyltransferase 1: CW733_12430.
Step 4: 5'-Phosphoribosyl-N-formylglycinamide <=> 2-(Formamido)-N1-(5'-phosphoribosyl)acetamidine. ATP + 5'-Phosphoribosyl-N-formylglycinamide + L-Glutamine + H2O <=> ADP + Orthophosphate + 2-(Formamido)-N1-(5'-phosphoribosyl)acetamidine + L-Glutamate (R04463, EC 6.3.5.3). Catalysed by phosphoribosylformylglycinamidine synthase: CW733_02045.
Step 5: 2-(Formamido)-N1-(5'-phosphoribosyl)acetamidine <=> Aminoimidazole ribotide. ATP + 2-(Formamido)-N1-(5'-phosphoribosyl)acetamidine <=> ADP + Orthophosphate + Aminoimidazole ribotide (R04208, EC 6.3.3.1). Catalysed by phosphoribosylformylglycinamidine cyclo-ligase: CW733_08810.
Step 6: Aminoimidazole ribotide <=> 5-Carboxyamino-1-(5-phospho-D-ribosyl)imidazole. ATP + Aminoimidazole ribotide + HCO3- <=> ADP + Orthophosphate + 5-Carboxyamino-1-(5-phospho-D-ribosyl)imidazole (R07404, EC 6.3.4.18). Catalysed by 5-(carboxyamino)imidazole ribonucleotide synthase: CW733_15220.
Step 7: 5-Carboxyamino-1-(5-phospho-D-ribosyl)imidazole <=> 1-(5-Phospho-D-ribosyl)-5-amino-4-imidazolecarboxylate (R07405, EC 5.4.99.18). Catalysed by 5-(carboxyamino)imidazole ribonucleotide mutase: purE (CW733_15215).
Step 8: 1-(5-Phospho-D-ribosyl)-5-amino-4-imidazolecarboxylate <=> 1-(5'-Phosphoribosyl)-5-amino-4-(N-succinocarboxamide)-imidazole. ATP + 1-(5-Phospho-D-ribosyl)-5-amino-4-imidazolecarboxylate + L-Aspartate <=> ADP + Orthophosphate + 1-(5'-Phosphoribosyl)-5-amino-4-(N-succinocarboxamide)-imidazole (R04591, EC 6.3.2.6). Catalysed by phosphoribosylaminoimidazole-succinocarboxamide synthase: CW733_06230.
Step 9: 1-(5'-Phosphoribosyl)-5-amino-4-(N-succinocarboxamide)-imidazole <=> 1-(5'-Phosphoribosyl)-5-amino-4-imidazolecarboxamide. 1-(5'-Phosphoribosyl)-5-amino-4-(N-succinocarboxamide)-imidazole <=> Fumarate + 1-(5'-Phosphoribosyl)-5-amino-4-imidazolecarboxamide (R04559, EC 4.3.2.2). Catalysed by adenylosuccinate lyase: CW733_02350.
Step 10: 1-(5'-Phosphoribosyl)-5-amino-4-imidazolecarboxamide <=> 1-(5'-Phosphoribosyl)-5-formamido-4-imidazolecarboxamide. 10-Formyltetrahydrofolate + 1-(5'-Phosphoribosyl)-5-amino-4-imidazolecarboxamide <=> Tetrahydrofolate + 1-(5'-Phosphoribosyl)-5-formamido-4-imidazolecarboxamide (R04560, EC 2.1.2.3). Catalysed by phosphoribosylaminoimidazolecarboxamide formyltransferase / IMP cyclohydrolase: CW733_15520.
Step 11: 1-(5'-Phosphoribosyl)-5-formamido-4-imidazolecarboxamide <=> IMP. IMP + H2O <=> 1-(5'-Phosphoribosyl)-5-formamido-4-imidazolecarboxamide (R01127, EC 3.5.4.10). Catalysed by phosphoribosylaminoimidazolecarboxamide formyltransferase / IMP cyclohydrolase: CW733_15520.

Heme biosynthesis, plants and bacteria, glutamate => heme (module M00121, complete in this genome)
Step 1: L-Glutamate <=> L-Glutamyl-tRNA(Glu). tRNA(Glu) + L-Glutamate + ATP <=> L-Glutamyl-tRNA(Glu) + Diphosphate + AMP (R05578, EC 6.1.1.17). Catalysed by glutamyl-tRNA synthetase: CW733_12910.
Step 2: L-Glutamyl-tRNA(Glu) <=> (S)-4-Amino-5-oxopentanoate. L-Glutamyl-tRNA(Glu) + NADPH + H+ <=> (S)-4-Amino-5-oxopentanoate + tRNA(Glu) + NADP+ (R04109, EC 1.2.1.70). Catalysed by glutamyl-tRNA reductase: hemA (CW733_12080).
Step 3: (S)-4-Amino-5-oxopentanoate <=> 5-Aminolevulinate. 5-Aminolevulinate <=> (S)-4-Amino-5-oxopentanoate (R02272, EC 5.4.3.8). Catalysed by glutamate-1-semialdehyde 2,1-aminomutase: hemL (CW733_16200).
Step 4: 5-Aminolevulinate <=> Porphobilinogen. 2 5-Aminolevulinate <=> Porphobilinogen + 2 H2O (R00036, EC 4.2.1.24). Catalysed by porphobilinogen synthase: CW733_12120.
Step 5: Porphobilinogen <=> Hydroxymethylbilane. 4 Porphobilinogen + H2O <=> Hydroxymethylbilane + 4 Ammonia (R00084, EC 2.5.1.61). Catalysed by hydroxymethylbilane synthase: CW733_12085.
Step 6: Hydroxymethylbilane <=> Uroporphyrinogen III. Hydroxymethylbilane <=> Uroporphyrinogen III + H2O (R03165, EC 4.2.1.75). Catalysed by uroporphyrinogen-III synthase: CW733_10970.
Step 7: Uroporphyrinogen III <=> Coproporphyrinogen III. Uroporphyrinogen III <=> Coproporphyrinogen III + 4 CO2 (R03197, EC 4.1.1.37). Catalysed by uroporphyrinogen decarboxylase: hemE (CW733_12090).
Step 8: Coproporphyrinogen III <=> Protoporphyrinogen IX. Coproporphyrinogen III + Oxygen <=> Protoporphyrinogen IX + 2 CO2 + 2 H2O (R03220, EC 1.3.3.3). Catalysed by coproporphyrinogen III oxidase: CW733_12110. Alternatively: Coproporphyrinogen III + 2 S-Adenosyl-L-methionine <=> Protoporphyrinogen IX + 2 CO2 + 2 L-Methionine + 2 5'-Deoxyadenosine (R06895, EC 1.3.98.3). Catalysed by oxygen-independent coproporphyrinogen III oxidase: hemN (CW733_02750).
Step 9: Protoporphyrinogen IX <=> Protoporphyrin. Protoporphyrinogen IX + 3 Acceptor <=> Protoporphyrin + 3 Reduced acceptor (R12605, EC 1.3.99.-). Catalysed by protoporphyrinogen IX oxidase: CW733_12055.
Step 10: Protoporphyrin <=> Heme. Protoporphyrin + Fe2+ <=> Heme + 2 H+ (R00310, EC 4.98.1.1). Catalysed by protoporphyrin/coproporphyrin ferrochelatase: CW733_12060.

Histidine biosynthesis, PRPP => histidine (module M00026, complete in this genome)
Step 1: 5-Phospho-alpha-D-ribose 1-diphosphate <=> 1-(5-Phospho-D-ribosyl)-ATP. 1-(5-Phospho-D-ribosyl)-ATP + Diphosphate <=> ATP + 5-Phospho-alpha-D-ribose 1-diphosphate (R01071, EC 2.4.2.17). Catalysed by ATP phosphoribosyltransferase: CW733_04090.
Step 2: 1-(5-Phospho-D-ribosyl)-ATP <=> Phosphoribosyl-AMP. 1-(5-Phospho-D-ribosyl)-ATP + H2O <=> Phosphoribosyl-AMP + Diphosphate (R04035, EC 3.6.1.31). Catalysed by phosphoribosyl-AMP cyclohydrolase / phosphoribosyl-ATP pyrophosphohydrolase: CW733_04130.
Step 3: Phosphoribosyl-AMP <=> 5-(5-Phospho-D-ribosylaminoformimino)-1-(5-phosphoribosyl)-imidazole-4-carboxamide. Phosphoribosyl-AMP + H2O <=> 5-(5-Phospho-D-ribosylaminoformimino)-1-(5-phosphoribosyl)-imidazole-4-carboxamide (R04037, EC 3.5.4.19). Catalysed by phosphoribosyl-AMP cyclohydrolase / phosphoribosyl-ATP pyrophosphohydrolase: CW733_04130.
Step 4: 5-(5-Phospho-D-ribosylaminoformimino)-1-(5-phosphoribosyl)-imidazole-4-carboxamide <=> N-(5'-Phospho-D-1'-ribulosylformimino)-5-amino-1-(5''-phospho-D-ribosyl)-4-imidazolecarboxamide (R04640, EC 5.3.1.16). Catalysed by phosphoribosylformimino-5-aminoimidazole carboxamide ribotide isomerase: hisA (CW733_04120).
Step 5: N-(5'-Phospho-D-1'-ribulosylformimino)-5-amino-1-(5''-phospho-D-ribosyl)-4-imidazolecarboxamide <=> D-erythro-1-(Imidazol-4-yl)glycerol 3-phosphate. N-(5'-Phospho-D-1'-ribulosylformimino)-5-amino-1-(5''-phospho-D-ribosyl)-4-imidazolecarboxamide + L-Glutamine <=> D-erythro-1-(Imidazol-4-yl)glycerol 3-phosphate + 1-(5'-Phosphoribosyl)-5-amino-4-imidazolecarboxamide + L-Glutamate (R04558, EC 4.3.2.10). Catalysed by imidazole glycerol-phosphate synthase subunit HisF: CW733_04125; imidazole glycerol-phosphate synthase subunit HisH: hisH (CW733_04115).
Step 6: D-erythro-1-(Imidazol-4-yl)glycerol 3-phosphate <=> 3-(Imidazol-4-yl)-2-oxopropyl phosphate. D-erythro-1-(Imidazol-4-yl)glycerol 3-phosphate <=> 3-(Imidazol-4-yl)-2-oxopropyl phosphate + H2O (R03457, EC 4.2.1.19). Catalysed by imidazoleglycerol-phosphate dehydratase / histidinol-phosphatase: CW733_04110.
Step 7: 3-(Imidazol-4-yl)-2-oxopropyl phosphate <=> L-Histidinol phosphate. L-Histidinol phosphate + 2-Oxoglutarate <=> 3-(Imidazol-4-yl)-2-oxopropyl phosphate + L-Glutamate (R03243, EC 2.6.1.9). Catalysed by histidinol-phosphate aminotransferase: hisC (CW733_04100).
Step 8: L-Histidinol phosphate <=> L-Histidinol. L-Histidinol phosphate + H2O <=> L-Histidinol + Orthophosphate (R03013, EC 3.1.3.15). Catalysed by imidazoleglycerol-phosphate dehydratase / histidinol-phosphatase: CW733_04110.
Step 9: L-Histidinol <=> L-Histidinal. L-Histidinol + NAD+ <=> L-Histidinal + NADH + H+ (R03012, EC 1.1.1.23). Catalysed by histidinol dehydrogenase: hisD (CW733_04095).
Step 10: L-Histidinal <=> L-Histidine. L-Histidinal + H2O + NAD+ <=> L-Histidine + NADH + H+ (R01163, EC 1.1.1.23). Catalysed by histidinol dehydrogenase: hisD.

Lysine biosynthesis, DAP aminotransferase pathway, aspartate => lysine (module M00527, complete in this genome)
Step 1: L-Aspartate <=> 4-Phospho-L-aspartate. ATP + L-Aspartate <=> ADP + 4-Phospho-L-aspartate (R00480, EC 2.7.2.4). Catalysed by aspartate kinase: CW733_11405, CW733_11760; bifunctional aspartokinase / homoserine dehydrogenase 1: CW733_05355, CW733_15730.
Step 2: 4-Phospho-L-aspartate <=> L-Aspartate 4-semialdehyde. L-Aspartate 4-semialdehyde + Orthophosphate + NADP+ <=> 4-Phospho-L-aspartate + NADPH + H+ (R02291, EC 1.2.1.11). Catalysed by aspartate-semialdehyde dehydrogenase: CW733_13245.
Step 3: L-Aspartate 4-semialdehyde <=> (2S,4S)-4-Hydroxy-2,3,4,5-tetrahydrodipicolinate. L-Aspartate 4-semialdehyde + Pyruvate <=> (2S,4S)-4-Hydroxy-2,3,4,5-tetrahydrodipicolinate + H2O (R10147, EC 4.3.3.7). Catalysed by 4-hydroxy-tetrahydrodipicolinate synthase: CW733_07155.
Step 4: (2S,4S)-4-Hydroxy-2,3,4,5-tetrahydrodipicolinate <=> 2,3,4,5-Tetrahydrodipicolinate. 2,3,4,5-Tetrahydrodipicolinate + NAD+ + H2O <=> (2S,4S)-4-Hydroxy-2,3,4,5-tetrahydrodipicolinate + NADH + H+ (R04198, EC 1.17.1.8). Catalysed by 4-hydroxy-tetrahydrodipicolinate reductase: dapB (CW733_01525). Alternatively: 2,3,4,5-Tetrahydrodipicolinate + NADP+ + H2O <=> (2S,4S)-4-Hydroxy-2,3,4,5-tetrahydrodipicolinate + NADPH + H+ (R04199, EC 1.17.1.8). Catalysed by 4-hydroxy-tetrahydrodipicolinate reductase: dapB.
Step 5: 2,3,4,5-Tetrahydrodipicolinate <=> LL-2,6-Diaminoheptanedioate. LL-2,6-Diaminoheptanedioate + 2-Oxoglutarate <=> 2,3,4,5-Tetrahydrodipicolinate + L-Glutamate + H2O (R07613, EC 2.6.1.83). Catalysed by LL-diaminopimelate aminotransferase: CW733_15900.
Step 6: LL-2,6-Diaminoheptanedioate <=> meso-2,6-Diaminoheptanedioate (R02735, EC 5.1.1.7). Catalysed by diaminopimelate epimerase: CW733_07280.
Step 7: meso-2,6-Diaminoheptanedioate <=> L-Lysine. meso-2,6-Diaminoheptanedioate <=> L-Lysine + CO2 (R00451, EC 4.1.1.20). Catalysed by diaminopimelate decarboxylase: lysA (CW733_00475).

Deoxyribonucleotide biosynthesis, ADP/GDP/CDP/UDP => dATP/dGTP/dCTP/dUTP (module M00053, complete in this genome)
Step 1: ADP <=> dADP. dADP + Thioredoxin disulfide + H2O <=> Thioredoxin + ADP (R02017, EC 1.17.4.1). Catalysed by ribonucleoside-diphosphate reductase alpha chain: CW733_11240; ribonucleoside-diphosphate reductase beta chain: CW733_11245.
Step 2: dADP <=> dATP. ATP + dADP <=> ADP + dATP (R01137, EC 2.7.4.6). Catalysed by nucleoside-diphosphate kinase: CW733_01425.
Step 3: New starting compound: GDP <=> dGDP. dGDP + Thioredoxin disulfide + H2O <=> GDP + Thioredoxin (R02019, EC 1.17.4.1). Catalysed by ribonucleoside-diphosphate reductase alpha chain: CW733_11240; ribonucleoside-diphosphate reductase beta chain: CW733_11245.
Step 4: dGDP <=> dGTP. ATP + dGDP <=> ADP + dGTP (R01857, EC 2.7.4.6). Catalysed by nucleoside-diphosphate kinase: CW733_01425.
Step 5: New starting compound: CDP <=> dCDP. dCDP + Thioredoxin disulfide + H2O <=> Thioredoxin + CDP (R02024, EC 1.17.4.1). Catalysed by ribonucleoside-diphosphate reductase alpha chain: CW733_11240; ribonucleoside-diphosphate reductase beta chain: CW733_11245.
Step 6: dCDP <=> dCTP. ATP + dCDP <=> ADP + dCTP (R02326, EC 2.7.4.6). Catalysed by nucleoside-diphosphate kinase: CW733_01425.
Step 7: New starting compound: UDP <=> dUDP. dUDP + Thioredoxin disulfide + H2O <=> Thioredoxin + UDP (R02018, EC 1.17.4.1). Catalysed by ribonucleoside-diphosphate reductase alpha chain: CW733_11240; ribonucleoside-diphosphate reductase beta chain: CW733_11245.
Step 8: dUDP <=> dUTP. ATP + dUDP <=> ADP + dUTP (R02331, EC 2.7.4.6). Catalysed by nucleoside-diphosphate kinase: CW733_01425.
